12842 (SBRG/Pseudomonas_putida_GEMs): Glyoxylate Metabolism
Organism: an organism or community that the file does not name
3 reactions and 3 genes.
The model file names no subsystems; reactions are grouped by the subsystem or pathway that their identifiers have in BiGG, VMH, KEGG or MetaCyc, so a group may be only a fragment of its pathway.

1. glyoxalate carboligase, EC 4.1.1.47
   2 Glyoxylate + H+ => 2-Hydroxy-3-oxopropanoate + CO2  (cytosol)
   Genes: 12633_03887

2. Glycolate dehydrogenase NAD, EC 1.1.1.26, 1.1.1.29, 1.1.1.79
   Glyoxylate + H+ + Nicotinamide adenine dinucleotide - reduced => Glycolate + Nicotinamide adenine dinucleotide  (cytosol)
   Genes: PP_0762

3. Glycolate dehydrogenase NADP, EC 1.1.1.26
   Glyoxylate + H+ + Nicotinamide adenine dinucleotide phosphate - reduced => Glycolate + Nicotinamide adenine dinucleotide phosphate  (cytosol)
   Genes: PP_4300